Ubiquinone and other terpenoid-quinone biosynthesis in Saccharomyces cerevisiae S288C
Subsystem of Model Exported from COBRA Toolbox (hongzhonglu/yeast_GEM_multi_omics_analysis), a genome-scale metabolic model of Saccharomyces cerevisiae S288C. It holds 5 reactions and 3 genes.

- 3-hexaprenyl-4-hydroxybenzoic acid + 0.5 oxygen => 3-hexaprenyl-4,5-dihydroxybenzoic acid in the cytoplasm. 3-hexaprenyl-4,5-dihydroxybenzoate hydroxylase, encoded by YAH1 [YPL252C] or ARH1 [YDR376W].
- 4-hydroxybenzoyl-CoA + H2O => 4-hydroxybenzoate + CoA + H+ in the cytoplasm. 4-hydroxybenzoate formation, no gene assigned.
- geranylgeranyl diphosphate + isopentenyl diphosphate => diphosphate + pentaprenyl diphosphate in the cytoplasm. geranylgeranyltranstransferase, no gene assigned.
- chorismate => 4-hydroxybenzoate + pyruvate in the cytoplasm. chorismate pyruvate lyase, no gene assigned.
- H+ + NADPH + 2 quinone <=> NADP(+) + 2 1,4-benzosemiquinone in the cytoplasm. NADPH2:quinone oxidoreductase, encoded by ZTA1 [YBR046C]. added after new annotation (PR #142)

Genes: YAH1, ARH1, ZTA1